(5Z)-dodecenoate biosynthesis I in an organism or community that the file does not name
Subsystem of SRR22360830_bin.16 (ParkinsonLab/Chicken_microbiome), a genome-scale metabolic model of an organism or community that the file does not name. It holds 12 reactions and 1 gene.

1. (3R)-3-Hydroxypalmitoyl-[acyl-carrier-protein]:NADP+ oxidoreductase, EC 1.1.1.100
   NADP + R-3-hydroxypalmitoyl-acyl-carrierprotein- <=> H+ + NADPH + 3-oxohexadecanoyl-acp  (cytosol)
   Genes: k141_39678_353_1099

2. (3R)-3-Hydroxyhexanoyl-[acyl-carrier-protein]:NADP+ oxidoreductase, EC 1.1.1.100
   NADP + D-3-Hydroxyhexanoyl-[acp] <=> H+ + NADPH + 3-Oxohexanoyl-[acp]  (cytosol)
   Genes: k141_39678_353_1099

3. (3R)-3-Hydroxydecanoyl-[acyl-carrier-protein]:NADP+ oxidoreductase, EC 1.1.1.100
   H+ + NADPH + 3-oxodecanoyl-acp => NADP + (R)-3-Hydroxydecanoyl-[acyl-carrier protein]  (cytosol)
   Genes: k141_39678_353_1099

4. (3R)-3-Hydroxybutanoyl-[acyl-carrier protein]:NADP+ oxidoreductase, EC 1.1.1.100
   NADP + (R)-3-Hydroxybutanoyl-[acyl-carrier protein] <=> H+ + NADPH + Acetoacetyl-ACP  (cytosol)
   Genes: k141_39678_353_1099

5. (3R)-3-Hydroxydodecanoyl-[acyl-carrier-protein]:NADP+ oxidoreductase, EC 1.1.1.100
   NADP + D-3-Hydroxydodecanoyl-[acp] <=> H+ + NADPH + 3-oxododecanoyl-acp  (cytosol)
   Genes: k141_39678_353_1099

6. (3R)-3-Hydroxyoctanoyl-[acyl-carrier-protein]:NADP+ oxidoreductase, EC 1.1.1.100
   NADP + (R)-3-Hydroxyoctanoyl-[acyl-carrier protein] <=> H+ + NADPH + 3-oxooctanoyl-acp  (cytosol)
   Genes: k141_39678_353_1099

7. (3R)-3-Hydroxytetradecanoyl-[acyl-carrier-protein]:NADP+ oxidoreductase, EC 1.1.1.100
   NADP + HMA <=> H+ + NADPH + 3-oxotetradecanoyl-acp  (cytosol)
   Genes: k141_39678_353_1099

8. 3-oxoacyl-[acyl-carrier-protein] reductase (n-C12:1), EC 1.1.1.100
   H+ + NADPH + 3-oxo-cis-dodec-5-enoyl-[acyl-carrier protein] <=> NADP + (R)-3-hydroxy-cis-dodec-5-enoyl-[acyl-carrier protein]  (cytosol)
   Genes: k141_39678_353_1099

9. 3-oxoacyl-[acyl-carrier-protein] reductase (n-C14:1), EC 1.1.1.100
   H+ + NADPH + 3-oxo-cis-myristol-7-eoyl-[acyl-carrier protein] <=> NADP + (R)-3-hydroxy-cis-myristol-7-eoyl-[acyl-carrier protein]  (cytosol)
   Genes: k141_39678_353_1099

10. 3-oxoacyl-[acyl-carrier-protein] reductase (n-C16:1), EC 1.1.1.100
   H+ + NADPH + 3-oxo-cis-palm-9-eoyl-[acyl-carrier protein] <=> NADP + (R)-3-hydroxy-cis-palm-9-eoyl-[acyl-carrier protein]  (cytosol)
   Genes: k141_39678_353_1099

11. 3-oxoacyl-[acyl-carrier-protein] reductase (n-C18:0), EC 1.1.1.100
   H+ + NADPH + 3-Oxooctadecanoyl-[acyl-carrier protein] <=> NADP + R-3-Hydroxyoctadecanoyl-acyl-carrierprotein-  (cytosol)
   Genes: k141_39678_353_1099

12. 3-oxoacyl-[acyl-carrier-protein] reductase (n-C18:1), EC 1.1.1.100
   H+ + NADPH + 3-oxo-cis-vacc-11-enoyl-[acyl-carrier protein] <=> NADP + (R)-3-hydroxy-cis-vacc-11-enoyl-[acyl-carrier protein]  (cytosol)
   Genes: k141_39678_353_1099